A KEGG organism pathway
Organism: Bacillus sp. Pc3 (Prokaryotes > Bacteria > Bacilli > Bacillus)
The steps and any description are KEGG's general ones. This genome's genes are matched to them by orthology.

[Reactions]
  (3S)-3-Hydroxyadipyl-CoA => 3-Oxoadipyl-CoA. (3S)-3-Hydroxyadipyl-CoA + NAD+ <=> 3-Oxoadipyl-CoA + NADH + H+ (R06941, EC 1.1.1.157). Catalysed by 3-hydroxybutyryl-CoA dehydrogenase: SB24_17505.
  Phenylpyruvate <=> L-Phenylalanine. L-Phenylalanine + 2-Oxoglutarate <=> Phenylpyruvate + L-Glutamate (R00694, EC 2.6.1.1, 2.6.1.9). Catalysed by aspartate aminotransferase: SB24_18450; histidinol-phosphate aminotransferase: SB24_18325; aspartate aminotransferase: SB24_04980.
  D-Phenylalanine <=> Phenylpyruvate. D-Phenylalanine + 2-Oxoglutarate <=> Phenylpyruvate + D-Glutamate (R01582, EC 2.6.1.21). Catalysed by D-alanine transaminase: SB24_04935.

[Compounds on the reference map, across all species]
Pyruvate; Acetyl-CoA; Succinate; L-Phenylalanine; L-Tyrosine; Acetaldehyde; Succinyl-CoA; Fumarate; Phenylpyruvate; trans-Cinnamate; Benzoyl-CoA; Phenylacetyl-CoA; 2-Hydroxy-2,4-pentadienoate; Phenylacetaldehyde; 4-Hydroxyphenylacetate; 3-(2-Hydroxyphenyl)propanoate; trans-2-Hydroxycinnamate; alpha-Oxo-benzeneacetic acid; 3-Oxoadipyl-CoA; D-Phenylalanine; 2-Phenylacetamide; 2-Hydroxy-3-phenylpropenoate; N-Acetyl-L-phenylalanine; 4-Hydroxy-2-oxopentanoate; 3-(2,3-Dihydroxyphenyl)propanoate; Phenylacetylglutamine; 2-Hydroxy-6-oxonona-2,4-diene-1,9-dioate; Phenethylamine; 3-Hydroxyphenylacetate; Phenylacetylglycine; Phenyllactate; Phenylpropanoate; 2-Hydroxyphenylacetate; Phenylethyl alcohol; 2,6-Dihydroxyphenylacetate; Phenylacetic acid; 3-(3-Hydroxyphenyl)propanoic acid; cis-3-(Carboxy-ethyl)-3,5-cyclo-hexadiene-1,2-diol; trans-3-Hydroxycinnamate; cis-3-(3-Carboxyethenyl)-3,5-cyclohexadiene-1,2-diol; trans-2,3-Dihydroxycinnamate; 2-Hydroxy-6-ketononatrienedioate; 5-Carboxy-2-pentenoyl-CoA; (3S)-3-Hydroxyadipyl-CoA; Phenylglyoxylyl-CoA; 3-Oxo-5,6-dehydrosuberyl-CoA; 3-Oxo-5,6-dehydrosuberyl-CoA semialdehyde; 2-Oxepin-2(3H)-ylideneacetyl-CoA; 2-(1,2-Epoxy-1,2-dihydrophenyl)acetyl-CoA

This pathway is Phenylalanine metabolism - Bacillus sp. Pc3.
KEGG pathway bacp00360
Class: Metabolism > Amino acid metabolism

[Related pathways]
  Glycolysis / Gluconeogenesis; Citrate cycle (TCA cycle); Tyrosine metabolism; Benzoate degradation; Phenylalanine, tyrosine and tryptophan biosynthesis
